Organism: Saccharomyces cerevisiae S288C
Source: YMDB

Proteins:
Phosphatidylethanolamine N-methyltransferase (PEM1, YGR157W, P05374); Methylene-fatty-acyl-phospholipid synthase (OPI3, YJR073C, P05375)

Metabolites:
S-Adenosylhomocysteine; S-Adenosylmethionine; S-Adenosyl-L-methionine; hydron; PA(16:0/16:1(9Z)); PC(14:1(9Z)/18:1(9Z))trimethyl(2-{[(2R)-2-[(9Z)-octadec-9-enoyloxy]-3-[(9Z)-tetradec-9-enoyloxy]propyl phosphono]oxy}ethyl)azaniumC40H76NO8P; PE-NMe2(14:1(9Z)/18:1(9Z)); PE-NMe(14:1(9Z)/18:1(9Z)); PE(14:1(9Z)/18:1(9Z))

Reactions of these enzymes among the pathway's metabolites:
1. PE(14:1(9Z)/18:1(9Z)) + S-Adenosylmethionine => PE-NMe(14:1(9Z)/18:1(9Z)) + Hydrogen Ion + S-Adenosylhomocysteine; enzyme: Phosphatidylethanolamine N-methyltransferase (PEM1)
2. PE-NMe(14:1(9Z)/18:1(9Z)) + S-Adenosyl-L-methionine => PE-NMe2(14:1(9Z)/18:1(9Z)) + S-Adenosylhomocysteine + hydron; enzyme: Methylene-fatty-acyl-phospholipid synthase (OPI3)
3. PE-NMe(14:1(9Z)/18:1(9Z)) + S-Adenosylmethionine => PE-NMe2(14:1(9Z)/18:1(9Z)) + S-Adenosylhomocysteine + Hydrogen Ion; enzyme: Methylene-fatty-acyl-phospholipid synthase (OPI3)

Pathway: Phosphatidylcholine biosynthesis PC(14:1(9Z)/18:1(9Z)) (PW002864)